Pathway: Biosynthesis of cofactors - Deefgea tanakiae (part 2 of 2)
KEGG pathway dtk01240
Organism: Deefgea tanakiae (Prokaryotes > Bacteria > Betaproteobacteria > Deefgea)
Genes are placed on KEGG's reference pathway by orthology. The organism may not use every step.

[Riboflavin biosynthesis, plants and bacteria, GTP => riboflavin/FMN/FAD (module M00125, partly present)]
3. 5-Amino-6-(5'-phosphoribosylamino)uracil => 5-Amino-6-(5'-phospho-D-ribitylamino)uracil. 5-Amino-6-(5'-phospho-D-ribitylamino)uracil + NADP+ <=> 5-Amino-6-(5'-phosphoribosylamino)uracil + NADPH + H+ (R03458, EC 1.1.1.193). Catalysed by diaminohydroxyphosphoribosylaminopyrimidine deaminase / 5-amino-6-(5-phosphoribosylamino)uracil reductase: ribD.
4. 5-Amino-6-(5'-phospho-D-ribitylamino)uracil => 5-Amino-6-(1-D-ribitylamino)uracil. Reaction R07280. No gene is listed for this step.
5. New starting compound: D-Ribulose 5-phosphate => L-3,4-Dihydroxybutan-2-one 4-phosphate. D-Ribulose 5-phosphate <=> L-3,4-Dihydroxybutan-2-one 4-phosphate + Formate (R07281, EC 4.1.99.12). Catalysed by 3,4-dihydroxy 2-butanone 4-phosphate synthase / GTP cyclohydrolase II: ribB.
6. 5-Amino-6-(1-D-ribitylamino)uracil + L-3,4-Dihydroxybutan-2-one 4-phosphate => 6,7-Dimethyl-8-(D-ribityl)lumazine. 5-Amino-6-(1-D-ribitylamino)uracil + L-3,4-Dihydroxybutan-2-one 4-phosphate <=> 6,7-Dimethyl-8-(D-ribityl)lumazine + 2 H2O + Orthophosphate (R04457, EC 2.5.1.78). Catalysed by 6,7-dimethyl-8-ribityllumazine synthase: ribH (K4H28_06700).
7. 6,7-Dimethyl-8-(D-ribityl)lumazine => Riboflavin. 2 6,7-Dimethyl-8-(D-ribityl)lumazine <=> Riboflavin + 5-Amino-6-(1-D-ribitylamino)uracil (R00066, EC 2.5.1.9). Catalysed by riboflavin synthase: K4H28_06710.
8. Riboflavin => FMN. ATP + Riboflavin <=> ADP + FMN (R00549, EC 2.7.1.26). Catalysed by riboflavin kinase / FMN adenylyltransferase: K4H28_06595.
9. FMN => FAD. ATP + FMN <=> Diphosphate + FAD (R00161, EC 2.7.7.2). Catalysed by riboflavin kinase / FMN adenylyltransferase: K4H28_06595.

[Cobalamin biosynthesis, cobyrinate a,c-diamide => cobalamin (module M00122, partly present)]
1. Cob(II)yrinate a,c diamide => Adenosyl cobyrinate a,c diamide. 2 ATP + 2 Cob(II)yrinate a,c diamide + [Reduced NADPH---hemoprotein reductase] <=> 2 Triphosphate + 2 Adenosyl cobyrinate a,c diamide + [Oxidized NADPH---hemoprotein reductase] (R12184, EC 2.5.1.17). Catalysed by cob(I)alamin adenosyltransferase: cobO (K4H28_04780).
2. Adenosyl cobyrinate a,c diamide => Adenosyl cobyrinate hexaamide. Adenosyl cobyrinate a,c diamide + 4 L-Glutamine + 4 ATP + 4 H2O <=> Adenosyl cobyrinate hexaamide + 4 L-Glutamate + 4 Orthophosphate + 4 ADP (R05225, EC 6.3.5.10). Catalysed by adenosylcobyric acid synthase: K4H28_04815.
3. Adenosyl cobyrinate hexaamide => Adenosyl cobinamide. ATP + Adenosyl cobyrinate hexaamide + (R)-1-Aminopropan-2-ol <=> ADP + Orthophosphate + Adenosyl cobinamide (R07302, EC 6.3.1.10). Catalysed by cobalamin biosynthesis protein CobC: cobD (K4H28_04770); adenosylcobinamide-phosphate synthase: K4H28_01750, cbiB (K4H28_04765).
4. Adenosyl cobinamide => Adenosyl cobinamide phosphate. Adenosyl cobinamide + ATP <=> Adenosyl cobinamide phosphate + ADP (R05221, EC 2.7.1.156). Catalysed by adenosylcobinamide kinase / adenosylcobinamide-phosphate guanylyltransferase: K4H28_01385. Alternatively: Adenosyl cobinamide + GTP <=> Adenosyl cobinamide phosphate + GDP (R06558, EC 2.7.1.156). Catalysed by adenosylcobinamide kinase / adenosylcobinamide-phosphate guanylyltransferase: K4H28_01385.
  Alternative to steps 3-4: Adenosyl cobyrinate hexaamide => Adenosyl cobinamide phosphate. Adenosyl cobyrinate hexaamide + D-1-Aminopropan-2-ol O-phosphate + ATP <=> Adenosyl cobinamide phosphate + ADP + Orthophosphate (R06529, EC 6.3.1.10). Catalysed by cobalamin biosynthesis protein CobC: cobD; adenosylcobinamide-phosphate synthase: K4H28_01750, cbiB.
5. Adenosyl cobinamide phosphate => Adenosine-GDP-cobinamide. Adenosyl cobinamide phosphate + GTP <=> Adenosine-GDP-cobinamide + Diphosphate (R05222, EC 2.7.7.62). Catalysed by adenosylcobinamide kinase / adenosylcobinamide-phosphate guanylyltransferase: K4H28_01385.
6. New starting compound: Dimethylbenzimidazole => N1-(5-Phospho-alpha-D-ribosyl)-5,6-dimethylbenzimidazole. Nicotinate D-ribonucleotide + Dimethylbenzimidazole <=> Nicotinate + N1-(5-Phospho-alpha-D-ribosyl)-5,6-dimethylbenzimidazole + H+ (R04148, EC 2.4.2.21). Catalysed by nicotinate-nucleotide--dimethylbenzimidazole phosphoribosyltransferase: cobT (K4H28_15965).
7. N1-(5-Phospho-alpha-D-ribosyl)-5,6-dimethylbenzimidazole => alpha-Ribazole. Reaction R04594. No gene is listed for this step.
8. Adenosine-GDP-cobinamide + alpha-Ribazole => Cobamide coenzyme. Reaction R05223. No gene is listed for this step.

[De novo pyrimidine biosynthesis, glutamine (+ PRPP) => UMP (module M00051, partly present)]
1. L-Glutamine => Carbamoyl phosphate. 2 ATP + L-Glutamine + HCO3- + H2O <=> 2 ADP + Orthophosphate + L-Glutamate + Carbamoyl phosphate (R00575, EC 6.3.5.5). Catalysed by carbamoyl-phosphate synthase large subunit: carB (K4H28_04160); carbamoyl-phosphate synthase small subunit: carA (K4H28_04155).
2. Carbamoyl phosphate => N-Carbamoyl-L-aspartate. Carbamoyl phosphate + L-Aspartate <=> Orthophosphate + N-Carbamoyl-L-aspartate (R01397, EC 2.1.3.2). Catalysed by aspartate carbamoyltransferase catalytic subunit: K4H28_03765.
3. N-Carbamoyl-L-aspartate => (S)-Dihydroorotate. (S)-Dihydroorotate + H2O <=> N-Carbamoyl-L-aspartate (R01993, EC 3.5.2.3). Catalysed by dihydroorotase: K4H28_03770, pyrC (K4H28_13615).
4. (S)-Dihydroorotate => Orotate. (S)-Dihydroorotate + Fumarate <=> Orotate + Succinate (R01867, EC 1.3.98.1). Catalysed by dihydroorotate dehydrogenase (fumarate): K4H28_05370. Alternatively: (S)-Dihydroorotate + Quinone <=> Orotate + Hydroquinone (R01868, EC 1.3.5.2). Catalysed by dihydroorotate dehydrogenase: K4H28_12110.
5. Orotate + 5-Phospho-alpha-D-ribose 1-diphosphate => Orotidine 5'-phosphate. Orotidine 5'-phosphate + Diphosphate <=> Orotate + 5-Phospho-alpha-D-ribose 1-diphosphate (R01870, EC 2.4.2.10). Catalysed by orotate phosphoribosyltransferase: pyrE (K4H28_15455).
6. Orotidine 5'-phosphate => UMP. Orotidine 5'-phosphate <=> UMP + CO2 (R00965, EC 4.1.1.23). Catalysed by orotidine-5'-phosphate decarboxylase: pyrF (K4H28_06625).

[Siroheme biosynthesis, glutamyl-tRNA => siroheme (module M00846, partly present)]
1. L-Glutamyl-tRNA(Glu) => (S)-4-Amino-5-oxopentanoate. Reaction R04109 (hemA), as in step 2 of module M00121.
2. (S)-4-Amino-5-oxopentanoate => 5-Aminolevulinate. Reaction R02272 (hemL), as in step 3 of module M00121.
3. 5-Aminolevulinate => Porphobilinogen. Reaction R00036 (hemB), as in step 4 of module M00121.
4. Porphobilinogen => Hydroxymethylbilane. Reaction R00084 (hemC), as in step 5 of module M00121.
5. Hydroxymethylbilane => Uroporphyrinogen III. Reaction R03165. No gene is listed for this step.
6. Uroporphyrinogen III => Precorrin 2. 2 S-Adenosyl-L-methionine + Uroporphyrinogen III <=> 2 S-Adenosyl-L-homocysteine + Precorrin 2 (R03194, EC 2.1.1.107). Catalysed by uroporphyrin-III C-methyltransferase / precorrin-2 dehydrogenase / sirohydrochlorin ferrochelatase: cysG (K4H28_06930).
7. Precorrin 2 => Sirohydrochlorin. Precorrin 2 + NAD+ <=> Sirohydrochlorin + NADH + H+ (R03947, EC 1.3.1.76). Catalysed by uroporphyrin-III C-methyltransferase / precorrin-2 dehydrogenase / sirohydrochlorin ferrochelatase: cysG.
8. Sirohydrochlorin => Siroheme. Siroheme + 2 H+ <=> Fe2+ + Sirohydrochlorin (R02864, EC 4.99.1.4). Catalysed by uroporphyrin-III C-methyltransferase / precorrin-2 dehydrogenase / sirohydrochlorin ferrochelatase: cysG.

[Thiamine biosynthesis, prokaryotes, AIR (+ DXP/tyrosine) => TMP/TPP (module M00127, partly present)]
1. Sulfur-carrier protein => Adenylyl-[sulfur-carrier protein]. Reaction R07459. No gene is listed for this step.
2. Adenylyl-[sulfur-carrier protein] => Thiocarboxy-[sulfur-carrier protein]. Reaction R07461. No gene is listed for this step.
3. New starting compound: L-Tyrosine => Iminoglycine. Reaction R10246. No gene is listed for this step.
4. 1-Deoxy-D-xylulose 5-phosphate + Iminoglycine + Thiocarboxy-[sulfur-carrier protein] => 2-[(2R,5Z)-2-Carboxy-4-methylthiazol-5(2H)-ylidene]ethyl phosphate. 1-Deoxy-D-xylulose 5-phosphate + Iminoglycine + Thiocarboxy-[sulfur-carrier protein] <=> 2-[(2R,5Z)-2-Carboxy-4-methylthiazol-5(2H)-ylidene]ethyl phosphate + Sulfur-carrier protein + 2 H2O (R10247, EC 2.8.1.10). Catalysed by thiazole synthase: K4H28_10420.
5. 2-[(2R,5Z)-2-Carboxy-4-methylthiazol-5(2H)-ylidene]ethyl phosphate => 2-(2-Carboxy-4-methylthiazol-5-yl)ethyl phosphate. Reaction R09977. No gene is listed for this step.
6. New starting compound: Aminoimidazole ribotide => 4-Amino-2-methyl-5-(phosphooxymethyl)pyrimidine. Aminoimidazole ribotide + S-Adenosyl-L-methionine <=> 4-Amino-2-methyl-5-(phosphooxymethyl)pyrimidine + 5'-Deoxyadenosine + L-Methionine + Formate + CO (R03472, EC 4.1.99.17). Catalysed by phosphomethylpyrimidine synthase: thiC (K4H28_02430).
7. 4-Amino-2-methyl-5-(phosphooxymethyl)pyrimidine => 4-Amino-5-hydroxymethyl-2-methylpyrimidine diphosphate. ATP + 4-Amino-2-methyl-5-(phosphooxymethyl)pyrimidine <=> ADP + 4-Amino-5-hydroxymethyl-2-methylpyrimidine diphosphate (R04509, EC 2.7.4.7). Catalysed by hydroxymethylpyrimidine/phosphomethylpyrimidine kinase: thiD (K4H28_05395), K4H28_14655.
8. 4-Amino-5-hydroxymethyl-2-methylpyrimidine diphosphate + 2-(2-Carboxy-4-methylthiazol-5-yl)ethyl phosphate => Thiamin monophosphate. 4-Amino-5-hydroxymethyl-2-methylpyrimidine diphosphate + 2-(2-Carboxy-4-methylthiazol-5-yl)ethyl phosphate <=> Thiamin monophosphate + Diphosphate + CO2 (R10712, EC 2.5.1.3). Catalysed by thiamine-phosphate pyrophosphorylase: thiE (K4H28_05390).
9. Thiamin monophosphate => Thiamin diphosphate. ATP + Thiamin monophosphate <=> ADP + Thiamin diphosphate (R00617, EC 2.7.4.16). Catalysed by thiamine-monophosphate kinase: thiL (K4H28_06690).

[Pantothenate biosynthesis, valine/L-aspartate => pantothenate (module M00119, partly present)]
1. L-Valine <=> 3-Methyl-2-oxobutanoic acid. L-Valine + 2-Oxoglutarate <=> 3-Methyl-2-oxobutanoic acid + L-Glutamate (R01214, EC 2.6.1.42). Catalysed by branched-chain amino acid aminotransferase: K4H28_02350.
2. 3-Methyl-2-oxobutanoic acid => 2-Dehydropantoate. 5,10-Methylenetetrahydrofolate + 3-Methyl-2-oxobutanoic acid + H2O <=> Tetrahydrofolate + 2-Dehydropantoate (R01226, EC 2.1.2.11). Catalysed by 3-methyl-2-oxobutanoate hydroxymethyltransferase: panB (K4H28_09920).
3. 2-Dehydropantoate => (R)-Pantoate. Reaction R02472. No gene is listed for this step.
4. New starting compound: L-Aspartate => beta-Alanine. L-Aspartate <=> beta-Alanine + CO2 (R00489, EC 4.1.1.11). Catalysed by aspartate 1-decarboxylase: K4H28_12635.
5. (R)-Pantoate + beta-Alanine => Pantothenate. ATP + (R)-Pantoate + beta-Alanine <=> AMP + Diphosphate + Pantothenate (R02473, EC 6.3.2.1). Catalysed by pantoate--beta-alanine ligase: panC (K4H28_09915).

[Pyridoxal phosphate biosynthesis, erythrose-4P => pyridoxal-P (module M00124, partly present)]
1. D-Erythrose 4-phosphate <=> 4-Phospho-D-erythronate. Reaction R01825. No gene is listed for this step.
2. 4-Phospho-D-erythronate <=> 2-Oxo-3-hydroxy-4-phosphobutanoate. Reaction R04210. No gene is listed for this step.
3. 2-Oxo-3-hydroxy-4-phosphobutanoate <=> O-Phospho-4-hydroxy-L-threonine. O-Phospho-4-hydroxy-L-threonine + 2-Oxoglutarate <=> 2-Oxo-3-hydroxy-4-phosphobutanoate + L-Glutamate (R05085, EC 2.6.1.52). Catalysed by phosphoserine aminotransferase: serC (K4H28_09160).
4. O-Phospho-4-hydroxy-L-threonine => 2-Amino-3-oxo-4-phosphonooxybutyrate. O-Phospho-4-hydroxy-L-threonine + NAD+ <=> 2-Amino-3-oxo-4-phosphonooxybutyrate + NADH + H+ (R05681, EC 1.1.1.262). Catalysed by 4-hydroxythreonine-4-phosphate dehydrogenase: pdxA (K4H28_09640).
5. 2-Amino-3-oxo-4-phosphonooxybutyrate => 3-Amino-2-oxopropyl phosphate. 2-Amino-3-oxo-4-phosphonooxybutyrate <=> 3-Amino-2-oxopropyl phosphate + CO2 (R07406, EC 1.1.1.262). Catalysed by 4-hydroxythreonine-4-phosphate dehydrogenase: pdxA.
6. 3-Amino-2-oxopropyl phosphate => Pyridoxine phosphate. 3-Amino-2-oxopropyl phosphate + 1-Deoxy-D-xylulose 5-phosphate <=> Pyridoxine phosphate + Orthophosphate + 2 H2O (R05838, EC 2.6.99.2). Catalysed by pyridoxine 5-phosphate synthase: K4H28_08755.
7. Pyridoxine phosphate => Pyridoxal phosphate. Reaction R00278. No gene is listed for this step.

[C1-unit interconversion, prokaryotes (module M00140, partly present)]
1. Tetrahydrofolate => 5,10-Methylenetetrahydrofolate. 5,10-Methylenetetrahydrofolate + Glycine + H2O <=> Tetrahydrofolate + L-Serine (R00945, EC 2.1.2.1). Catalysed by glycine hydroxymethyltransferase: K4H28_06730.
2. 5,10-Methylenetetrahydrofolate <=> 5,10-Methenyltetrahydrofolate. 5,10-Methylenetetrahydrofolate + NADP+ <=> 5,10-Methenyltetrahydrofolate + NADPH (R01220, EC 1.5.1.5). Catalysed by methylenetetrahydrofolate dehydrogenase (NADP+) / methenyltetrahydrofolate cyclohydrolase: folD (K4H28_12115).
3. 5,10-Methenyltetrahydrofolate <=> 10-Formyltetrahydrofolate. 5,10-Methenyltetrahydrofolate + H2O <=> 10-Formyltetrahydrofolate + H+ (R01655, EC 3.5.4.9). Catalysed by methylenetetrahydrofolate dehydrogenase (NADP+) / methenyltetrahydrofolate cyclohydrolase: folD.
4. 10-Formyltetrahydrofolate => Tetrahydrofolate. Reaction R00943. No gene is listed for this step.

[Further reactions]
  Cobyrinate => Cob(II)yrinate a,c diamide. Cobyrinate + 2 L-Glutamine + 2 ATP + 2 H2O <=> Cob(II)yrinate a,c diamide + 2 L-Glutamate + 2 ADP + 2 Orthophosphate (R05815, EC 6.3.5.11). Catalysed by cobyrinic acid a,c-diamide synthase: K4H28_04785.
  Hydrogenobyrinate => Hydrogenobyrinate a,c diamide. Hydrogenobyrinate + 2 L-Glutamine + 2 ATP + 2 H2O <=> Hydrogenobyrinate a,c diamide + 2 Orthophosphate + 2 L-Glutamate + 2 ADP (R05224, EC 6.3.5.9). Catalysed by cobyrinic acid a,c-diamide synthase: K4H28_04785.
  Demethylmenaquinol => Menaquinol. Demethylmenaquinol + S-Adenosyl-L-methionine <=> Menaquinol + S-Adenosyl-L-homocysteine (R09736, EC 2.1.1.163). Catalysed by demethylmenaquinone methyltransferase / 2-methoxy-6-polyprenyl-1,4-benzoquinol methylase: ubiE.
  Coproporphyrin III => Fe-coproporphyrin III. Fe-coproporphyrin III + 2 H+ <=> Coproporphyrin III + Fe2+ (R11329, EC 4.99.1.9). Catalysed by protoporphyrin/coproporphyrin ferrochelatase: hemH.
  D-Mannose 1-phosphate => GDP-mannose. GTP + D-Mannose 1-phosphate <=> Diphosphate + GDP-mannose (R00885, EC 2.7.7.13). Catalysed by mannose-1-phosphate guanylyltransferase: K4H28_05970.
  D-Glucose 1-phosphate => UDP-glucose. UTP + D-Glucose 1-phosphate <=> Diphosphate + UDP-glucose (R00289, EC 2.7.7.9). Catalysed by UTP--glucose-1-phosphate uridylyltransferase: galU (K4H28_07405).
  UDP-glucose => UDP-glucuronate. UDP-glucose + H2O + 2 NAD+ <=> UDP-glucuronate + 2 NADH + 2 H+ (R00286, EC 1.1.1.22). Catalysed by UDPglucose 6-dehydrogenase: K4H28_02095.
  D-4'-Phosphopantothenate => (R)-4'-Phosphopantothenoyl-L-cysteine. CTP + D-4'-Phosphopantothenate + L-Cysteine <=> CMP + Diphosphate + (R)-4'-Phosphopantothenoyl-L-cysteine (R04231, EC 6.3.2.5). Catalysed by phosphopantothenoylcysteine decarboxylase / phosphopantothenate---cysteine ligase: coaBC (K4H28_05430).
  (R)-4'-Phosphopantothenoyl-L-cysteine => Pantetheine 4'-phosphate. (R)-4'-Phosphopantothenoyl-L-cysteine <=> Pantetheine 4'-phosphate + CO2 (R03269, EC 4.1.1.36). Catalysed by phosphopantothenoylcysteine decarboxylase / phosphopantothenate---cysteine ligase: coaBC.
  Pantetheine 4'-phosphate => Dephospho-CoA. ATP + Pantetheine 4'-phosphate <=> Diphosphate + Dephospho-CoA (R03035, EC 2.7.7.3). Catalysed by pantetheine-phosphate adenylyltransferase: coaD (K4H28_00705).
  Dephospho-CoA => CoA. ATP + Dephospho-CoA <=> ADP + CoA (R00130, EC 2.7.1.24). Catalysed by dephospho-CoA kinase: coaE (K4H28_12270).
  8-Amino-7-(carboxyamino)nonanoate => Dethiobiotin. 8-Amino-7-(carboxyamino)nonanoate + ATP <=> Dethiobiotin + ADP + Orthophosphate (R12934, EC 6.3.3.3). Catalysed by dethiobiotin synthetase: bioD.
  4-Amino-4-deoxychorismate => 4-Aminobenzoate. 4-Amino-4-deoxychorismate <=> 4-Aminobenzoate + Pyruvate (R05553, EC 4.1.3.38). Catalysed by 4-amino-4-deoxychorismate lyase: pabC (K4H28_01020).
  Phylloquinone => Phylloquinol. Phylloquinone + NADH + H+ <=> Phylloquinol + NAD+ (R03816, EC 1.6.5.2). Catalysed by NAD(P)H dehydrogenase (quinone): wrbA (K4H28_11075).
  Heme => Heme O. Heme + H2O + trans,trans-Farnesyl diphosphate <=> Heme O + Diphosphate (R07411, EC 2.5.1.141). Catalysed by heme o synthase: cyoE (K4H28_13755).
  Heme O => Heme A. Heme O + H2O + 2 Acceptor <=> Heme A + 2 Reduced acceptor (R07412, EC 1.17.99.9). Catalysed by heme a synthase: K4H28_13760.
  GTP => 7,8-Dihydroneopterin 3'-triphosphate. GTP + H2O <=> 7,8-Dihydroneopterin 3'-triphosphate + Formate (R00424, EC 3.5.4.16). Catalysed by GTP cyclohydrolase IB: folE2.
  7,8-Dihydroneopterin 3'-triphosphate => 6-Pyruvoyltetrahydropterin. 7,8-Dihydroneopterin 3'-triphosphate <=> 6-Pyruvoyltetrahydropterin + Triphosphate (R04286, EC 4.2.3.12). Catalysed by 6-pyruvoyltetrahydropterin/6-carboxytetrahydropterin synthase: K4H28_00925.
  4-Methyl-5-(2-phosphooxyethyl)thiazole + 4-Amino-5-hydroxymethyl-2-methylpyrimidine diphosphate => Thiamin monophosphate. 4-Amino-5-hydroxymethyl-2-methylpyrimidine diphosphate + 4-Methyl-5-(2-phosphooxyethyl)thiazole <=> Diphosphate + Thiamin monophosphate (R03223, EC 2.5.1.3). Catalysed by thiamine-phosphate pyrophosphorylase: thiE.
  Menaquinone => Menaquinol. Menaquinone + H+ + NADH <=> Menaquinol + NAD+ (R02964, EC 1.6.5.2). Catalysed by NAD(P)H dehydrogenase (quinone): wrbA.
  NAD+ => NADP+. ATP + NAD+ <=> ADP + NADP+ (R00104, EC 2.7.1.23). Catalysed by NAD+ kinase: K4H28_05760.
  Dihydrofolate <=> Folate. Dihydrofolate + NAD+ <=> Folate + NADH + H+ (R02235, EC 1.5.1.3). Catalysed by dihydrofolate reductase: K4H28_09880.
  Folate => Tetrahydrofolate. Tetrahydrofolate + 2 NAD+ <=> Folate + 2 NADH + 2 H+ (R00937, EC 1.5.1.3). Catalysed by dihydrofolate reductase: K4H28_09880.
  Tetrahydrofolate <=> THF-L-glutamate. ATP + Tetrahydrofolate + L-Glutamate <=> ADP + Orthophosphate + THF-L-glutamate (R00942, EC 6.3.2.17). Catalysed by dihydrofolate synthase / folylpolyglutamate synthase: folC.
  Folate => Tetrahydrofolate. Tetrahydrofolate + 2 NADP+ <=> Folate + 2 NADPH + 2 H+ (R00940, EC 1.5.1.3). Catalysed by dihydrofolate reductase: K4H28_09880.
  Dihydrofolate <=> Folate. Dihydrofolate + NADP+ <=> Folate + NADPH + H+ (R02236, EC 1.5.1.3). Catalysed by dihydrofolate reductase: K4H28_09880.
  4-Amino-5-hydroxymethyl-2-methylpyrimidine => 4-Amino-2-methyl-5-(phosphooxymethyl)pyrimidine. ATP + 4-Amino-5-hydroxymethyl-2-methylpyrimidine <=> ADP + 4-Amino-2-methyl-5-(phosphooxymethyl)pyrimidine (R03471, EC 2.7.1.49). Catalysed by hydroxymethylpyrimidine/phosphomethylpyrimidine kinase: thiD, K4H28_14655.
  5-(2-Hydroxyethyl)-4-methylthiazole => 4-Methyl-5-(2-phosphooxyethyl)thiazole. ATP + 5-(2-Hydroxyethyl)-4-methylthiazole <=> ADP + 4-Methyl-5-(2-phosphooxyethyl)thiazole (R04448, EC 2.7.1.50). Catalysed by hydroxyethylthiazole kinase: thiM (K4H28_05385).
  Enzyme N6-(dihydrolipoyl)lysine <=> Enzyme N6-(lipoyl)lysine. Enzyme N6-(dihydrolipoyl)lysine + NAD+ <=> Enzyme N6-(lipoyl)lysine + NADH + H+ (R07618, EC 1.8.1.4). Catalysed by dihydrolipoyl dehydrogenase: lpdA (K4H28_05670), lpdA (K4H28_11200).
  L-Methionine => S-Adenosyl-L-methionine. Orthophosphate + Diphosphate + S-Adenosyl-L-methionine <=> ATP + L-Methionine + H2O (R00177, EC 2.5.1.6). Catalysed by S-adenosylmethionine synthetase: metK (K4H28_16270).
  Cob(I)alamin => Cobamide coenzyme. ATP + Cob(I)alamin <=> Triphosphate + Cobamide coenzyme (R01492, EC 2.5.1.17). Catalysed by cob(I)alamin adenosyltransferase: cobO.
  L-Cysteine => [Enzyme]-S-sulfanylcysteine. [Enzyme]-cysteine + L-Cysteine <=> [Enzyme]-S-sulfanylcysteine + L-Alanine (R07460, EC 2.8.1.7). Catalysed by cysteine desulfurase: K4H28_10230.
  7,8-Dihydrobiopterin => Tetrahydrobiopterin. Tetrahydrobiopterin + NADP+ <=> 7,8-Dihydrobiopterin + NADPH + H+ (R11765, EC 1.5.1.3). Catalysed by dihydrofolate reductase: K4H28_09880.
  THF-polyglutamate <=> THF-polyglutamate. ATP + THF-polyglutamate(n) + L-Glutamate <=> ADP + Orthophosphate + THF-polyglutamate(n+1) (R04241, EC 6.3.2.17). Catalysed by dihydrofolate synthase / folylpolyglutamate synthase: folC.

[Other genes on the map]
  K4H28_13655: SCP2 sterol-binding domain-containing protein [K24843]

[Modules complete in this genome]
  Tetrahydrofolate biosynthesis, GTP => THF (M00126)
  Adenine ribonucleotide biosynthesis, IMP => ADP,ATP (M00049)
  Pyrimidine ribonucleotide biosynthesis, UMP => UDP/UTP,CDP/CTP (M00052)
  NAD biosynthesis, aspartate => quinolinate => NAD (M00115)
  Ubiquinone biosynthesis, prokaryotes, chorismate (+ polyprenyl-PP) => ubiquinol (M00117)
  Glutathione biosynthesis, glutamate => glutathione (M00118)
  Biotin biosynthesis, pimeloyl-ACP/CoA => biotin (M00123)
  Pimeloyl-ACP biosynthesis, BioC-BioH pathway, malonyl-ACP => pimeloyl-ACP (M00572)
  Lipoic acid biosynthesis, plants and bacteria, octanoyl-ACP => dihydrolipoyl-E2/H (M00881)
  Molybdenum cofactor biosynthesis, GTP => molybdenum cofactor (M00880)
  Ubiquinone biosynthesis, O2-independent, prokaryotes, chorismate (+ polyprenyl-PP) => ubiquinol (M00989)
